blankName (saracardoso/Metabolic_Models): Ascorbate and aldarate metabolism
Organism: Homo sapiens
11 reactions and 8 genes.

1. MAR06393
   hydroxide + monodehydroascorbate => dehydroascorbic acid + H2O  (cytosol)
   Evidence: PMID 11160563 Closed in the default model.

2. MAR06394, EC 1.8.5.-
   ascorbate + lipoic acid <=> dehydroascorbic acid + dihydrolipoate  (cytosol)
   Evidence: PMID 11160563

3. MAR06396
   dehydroascorbic acid + H+ + NADPH => ascorbate + NADP+  (cytosol)
   Genes: GLRX2 or GLRX

4. MAR08619
   ascorbate + 2 H+ + 2 O2- => dehydroascorbic acid + 2 H2O2  (cytosol) Closed in the default model.

5. MAR08620
   dehydroascorbic acid + 2 GSH => ascorbate + GSSG  (cytosol) Closed in the default model.

6. MAR08621
   dehydroascorbic acid + H2O => 2,3-diketo-L-gulonate  (cytosol) Closed in the default model.

7. MAR08624
   2,3-diketo-L-gulonate + H2O2 => 2 H+ + oxalate + threonate  (cytosol) Closed in the default model.

8. MAR08345
   D-glucurono-6,3-lactone + H2O => glucuronate + H+  (endoplasmic reticulum) Closed in the default model.

9. MAR08346
   H2O + L-gulono-1,4-lactone => H+ + L-gulonate  (endoplasmic reticulum)
   Genes: RGN Closed in the default model.

10. MAR08348
   D-glucurono-6,3-lactone + H+ + NADPH => L-gulono-1,4-lactone + NADP+  (cytosol) Closed in the default model.

11. MAR08349, EC 1.2.1.3
   D-glucurono-6,3-lactone + 2 H2O + NAD+ => D-glucarate + 3 H+ + NADH  (cytosol)
   Genes: ALDH3A2 or ALDH2 or ALDH1B1 or ALDH9A1 or ALDH7A1 Closed in the default model.

Genes: GLRX2, GLRX, RGN, ALDH3A2, ALDH2, ALDH1B1, ALDH9A1, ALDH7A1